AGORA2 Escherichia coli PA13: Pentose and glucuronate interconversions
Organism: Escherichia coli PA13
14 reactions and 14 genes.

- D-ribulose 5-phosphate(2-) <=> D-Arabinose 5-phosphate in the cytosol. arabinose-5-phosphate isomerase (EC 5.3.1.13), encoded by BC07_RS06725.
- D-Altronate => 2-Dehydro-3-deoxy-D-gluconate + H2O in the cytosol. altronate hydrolase (EC 4.2.1.7), encoded by BC07_RS07245.
- 2-Dehydro-3-deoxy-D-gluconate + ATP => 2-Dehydro-3-deoxy-D-gluconate 6-phosphate + ADP + H+ in the cytosol. 2-dehydro-3-deoxygluconokinase (EC 2.7.1.178, 2.7.1.45), encoded by BC07_RS05300.
- L-arabinose <=> L-Ribulose in the cytosol. L-arabinose isomerase (EC 5.3.1.4), encoded by BC07_RS00595.
- D-glucuronate <=> D-Fructuronate in the cytosol. glucuronate isomerase (D-glucuronate) (EC 5.3.1.12), encoded by BC07_RS07240.
- D-Mannonate + NAD+ <=> D-Fructuronate + H+ + NADH in the cytosol. Mannonate oxidoreductase (EC 1.1.1.57), encoded by BC07_RS01315 or BC07_RS15790.
- D-Galacturonate <=> D-Tagaturonate in the cytosol. glucuronate isomerase (D-galacturonate) (EC 5.3.1.12), encoded by BC07_RS07240.
- D-Altronate + NAD+ <=> H+ + NADH + D-Tagaturonate in the cytosol. tagaturonate reductase (EC 1.1.1.58), encoded by BC07_RS15910.
- 3-keto-L-gulonate-6-phosphate + H+ => CO2 + L-Xylulose 5-phosphate in the cytosol. 3-keto-L-gulonate 6-phosphate decarboxylase (EC 4.1.1.85), encoded by BC07_RS01750.
- L-Ribulose 5-phosphate <=> L-Xylulose 5-phosphate in the cytosol. L-ribulose-5-phosphate 3-epimerase (EC 5.1.3.22, 5.-.-.-), encoded by 1051350.3.3876_38.peg.
- D-Mannonate => 2-Dehydro-3-deoxy-D-gluconate + H2O in the cytosol. D-mannonate hydrolyase (EC 4.2.1.8), encoded by BC07_RS01320.
- L-Ribulose 5-phosphate <=> D-xylulose 5-phosphate(2-) in the cytosol. L-ribulose-phosphate 4-epimerase (EC 5.1.3.4), encoded by BC07_RS00600.
- ATP + L-xylulose <=> ADP + H+ + L-Xylulose 1-phosphate in the cytosol. Rhamnulokinase (EC 2.7.1.5), encoded by BC07_RS03250.
- aldehydo-D-xylose <=> D-xylulose in the cytosol. xylose isomerase (EC 5.3.1.5), encoded by BC07_RS05070.

Genes: BC07_RS06725, BC07_RS07245, BC07_RS00595, BC07_RS05300, BC07_RS07240, BC07_RS01750, BC07_RS01315, BC07_RS15790, BC07_RS01320, 1051350.3.3876_38.peg, BC07_RS00600, BC07_RS03250, BC07_RS15910, BC07_RS05070